Lactobacillus casei BL23 (Tjmoutinho/Lactobacillus): Starch and sucrose metabolism
Organism: Lacticaseibacillus casei BL23
11 reactions and 14 genes.
The model file names no subsystems; reactions are grouped by the subsystem or pathway that their identifiers have in BiGG, VMH, KEGG or MetaCyc, so a group may be only a fragment of its pathway.

- ATP + Glucose-1-phosphate <=> PPi + ADPglucose in the cytosol. ATP:alpha-D-glucose-1-phosphate adenylyltransferase (EC 2.7.7.27), encoded by 543734_._4_._peg_._2093 and 543734_._4_._peg_._2094.
- Phosphate + TRHL <=> D-Glucose + beta-D-Glucose 1-phosphate in the cytosol. alpha,alpha-Trehalose:orthophosphate beta-D-glucosyltransferase (EC 2.4.1.64), encoded by 543734_._4_._peg_._1060.
- Phosphate + Maltose <=> D-Glucose + beta-D-Glucose 1-phosphate in the cytosol. Maltose:phosphate 1-beta-D-glucosyltransferase (EC 2.4.1.8), encoded by 543734_._4_._peg_._1060.
- H2O + Trehalose 6-phosphate <=> D-Glucose + D-glucose-6-phosphate in the cytosol. alpha,alpha-Trehalose-6-phosphate phosphoglucohydrolase (EC 3.2.1.122, 3.2.1.93), encoded by 543734_._4_._peg_._458 or 543734_._4_._peg_._653.
- H2O + Amylotriose <=> D-Glucose + Maltose in the cytosol. Maltodextrin glucosidase (maltotriose) (EC 2.4.1.8, 3.2.1.20), encoded by 543734_._4_._peg_._1058 or 543734_._4_._peg_._2718.
- H2O + Maltose => 2 D-Glucose in the cytosol. maltose glucohydrolase (EC 3.2.1.20), encoded by (543734_._4_._peg_._1058 or 543734_._4_._peg_._2718) or 543734_._4_._peg_._456 or 543734_._4_._peg_._2708.
- beta-D-Glucose 1-phosphate <=> beta-D-Glucose 6-phosphate in the cytosol. beta-D-Glucose 1-phosphate 1,6-phosphomutase (EC 5.4.2.6), encoded by 543734_._4_._peg_._1061 or 543734_._4_._peg_._1061.
- H2O + CELB => 2 beta-D-Glucose in the cytosol. cellobiose glucohydrolase (EC 3.2.1.21), encoded by 543734_._4_._peg_._492 or 543734_._4_._peg_._726.
- H+ + Glucose-1-phosphate + 1,3-Bisphospho-D-glycerate <=> 3-Phosphoglycerate + alpha-D-glucose-1,6-biphosphate in the cytosol. 3-phospho-D-glyceroyl-phosphate:alpha-D-glucose-1-phosphate 6-phosphotransferase (EC 2.7.1.106), encoded by 543734_._4_._peg_._1490.
- H2O + maltose-6-phosphate => D-Glucose + D-glucose-6-phosphate in the cytosol. Maltose-6'-phosphate 6-phosphoglucohydrolase (EC 3.2.1.122), encoded by 543734_._4_._peg_._2745.
- H2O + CELB => 2 D-Glucose in the cytosol. cellobiose glucohydrolase (EC 3.2.1.21, 3.2.1.74), encoded by 543734_._4_._peg_._492 or 543734_._4_._peg_._726.

Genes: 543734_._4_._peg_._1058, 543734_._4_._peg_._2718, 543734_._4_._peg_._456, 543734_._4_._peg_._2708, 543734_._4_._peg_._2093, 543734_._4_._peg_._2094, 543734_._4_._peg_._1060, 543734_._4_._peg_._492, 543734_._4_._peg_._726, 543734_._4_._peg_._1490, 543734_._4_._peg_._1061, 543734_._4_._peg_._458, 543734_._4_._peg_._653, 543734_._4_._peg_._2745